Terpenoid backbone biosynthesis in Lactiplantibacillus plantarum
Subsystem of Lactobacillus plantarum strain ATCC 8014 (Tjmoutinho/Lactobacillus), a genome-scale metabolic model of Lactiplantibacillus plantarum. It holds 9 reactions and 13 genes.
The model file names no subsystems; reactions are grouped by the subsystem or pathway that their identifiers have in BiGG, VMH, KEGG or MetaCyc, so a group may be only a fragment of its pathway.

reaction | equation | compartment | EC | gene rule | PMID
rxn01607_c: ATP:(R)-mevalonate 5-phosphotransferase | ATP + Mevalonic acid <-> ADP + H+ + 5-phosphomevalonate | cytosol | 2.7.1.36 | 1590_._619_._peg_._1535 or (1590_._619_._peg_._181 or 1590_._619_._peg_._2760 or 1590_._619_._peg_._3099) | -
rxn02322_c: ATP:(R)-5-phosphomevalonate phosphotransferase | ATP + H+ + 5-phosphomevalonate <-> ADP + 5-diphosphomevalonate | cytosol | 2.7.4.2 | 1590_._619_._peg_._1533 | -
rxn00829_c: ATP:(R)-5-diphosphomevalonate carboxy-lyase (adding ATP; isopentenyl-diphosphate-forming) | ATP + 5-diphosphomevalonate -> ADP + Phosphate + CO2 + Isopentenyldiphosphate | cytosol | 4.1.1.33 | 1590_._619_._peg_._1534 | -
rxn01486_c: trans,trans-Farnesyl-diphosphate:isopentenyl-diphosphate farnesyltranstransferase | Isopentenyldiphosphate + Farnesyldiphosphate -> PPi + H+ + Geranylgeranyl diphosphate | cytosol | 2.5.1.29 | (1590_._619_._peg_._930 or 1590_._619_._peg_._987) or 1590_._619_._peg_._931 | -
rxn00830_c: Isopentenyl-diphosphate delta3-delta2-isomerase | Isopentenyldiphosphate <-> DMAPP | cytosol | 5.3.3.2 | 1590_._619_._peg_._1532 | -
rxn01213_c: Dimethylallyl-diphosphate:isopentenyl-diphosphate | Isopentenyldiphosphate + DMAPP -> PPi + H+ + Geranyldiphosphate | cytosol | 2.5.1.1 | 1590_._619_._peg_._1418 | -
rxn01466_c: Geranyl-diphosphate:isopentenyl-diphosphate geranyltrans-transferase | Isopentenyldiphosphate + Geranyldiphosphate -> PPi + H+ + Farnesyldiphosphate | cytosol | 2.5.1.10 | 1590_._619_._peg_._1418 or 1590_._619_._peg_._1418 | -
rxn09345_c: Undecaprenyl diphosphate synthase | 8 Isopentenyldiphosphate + Farnesyldiphosphate <-> 8 PPi + 8 H+ + Bactoprenyl diphosphate | cytosol | 2.5.1.31 | 1590_._619_._peg_._1806 | -
rxn01500_c: (R)-Mevalonate:NAD+ oxidoreductase (CoA-acetylating) | 2 NAD + CoA + Mevalonic acid <-> 2 NADH + 2 H+ + HMG-CoA | cytosol | 1.1.1.88 | 1590_._619_._peg_._391 | -

Genes: 1590_._619_._peg_._930, 1590_._619_._peg_._987, 1590_._619_._peg_._931, 1590_._619_._peg_._1532, 1590_._619_._peg_._1534, 1590_._619_._peg_._1535, 1590_._619_._peg_._181, 1590_._619_._peg_._2760, 1590_._619_._peg_._3099, 1590_._619_._peg_._391, 1590_._619_._peg_._1418, 1590_._619_._peg_._1533, 1590_._619_._peg_._1806